Nucleotide sugar metabolism in Streptococcus mutans 1SM1
Subsystem of AGORA2 Streptococcus mutans 1SM1, a genome-scale metabolic model of Streptococcus mutans 1SM1, version 2.01. It holds 4 reactions and 8 genes.

1. CDP-3,6-dideoxy-D-glucose 2-epimerase
   CDP-3,6-dideoxy-D-glucose ⇌ CDP-3,6-dideoxy-D-mannose  (cytosol)
   Genes: SMU21_RS03055 or WP_002271994.1

2. Glucose-1-Phosphate Thymidylyltransferase, EC 2.7.7.24
   dTTP + D-Glucose 1-phosphate + H+ → dTDP-glucose(2-) + Diphosphate  (cytosol)
   Genes: SMU21_RS02965 or rfbA [WP_002263084.1]
   MetaNetX MNXR69063

3. DTDPglucose 4, 6-Dehydratase, EC 4.2.1.46
   dTDP-glucose(2-) → dTDP-4-dehydro-6-deoxy-alpha-D-glucose(2-) + H2O  (cytosol)
   Genes: SMU21_RS02975 or WP_002272002.1
   MetaNetX MNXR5009

4. ATP:D-ribose-5-phosphate 1-phosphotransferase
   ATP + alpha-D-Ribose 5-phosphate ⇌ ADP + H+ + D-Ribose 1,5-bisphosphate  (cytosol)
   Genes: I6L88_RS03990 [WP_002264272.1] or SMU21_RS08720

Genes: SMU21_RS03055, WP_002271994.1, SMU21_RS02965, rfbA, I6L88_RS03990, SMU21_RS08720, SMU21_RS02975, WP_002272002.1